Folate biosynthesis in Rahnella aquatilis (strain ATCC 33071 / DSM 4594 / JCM 1683 / NBRC 105701 / NCIMB 13365 / CIP 78.65)
Subsystem of Path2Models BMID000000140920, a genome-scale metabolic model of Rahnella aquatilis (strain ATCC 33071 / DSM 4594 / JCM 1683 / NBRC 105701 / NCIMB 13365 / CIP 78.65). It holds 27 reactions and 17 genes.
The model assigns no subsystems; reactions are grouped by the KEGG pathway of their KEGG reaction, so a group may be only a fragment of its pathway. Arrows are two-way because the pipeline did not curate directions.

1. dihydrofolate:NAD+ oxidoreductase (MNXR14999_i), EC 1.5.1.3
   H(+) + NADH(2-) + folate <=> dihydrofolate(2-) + NAD(+)  (intracellular)
   Genes: Rahaq2_3864

2. 5,6,7,8-tetrahydrofolate:NAD+ oxidoreductase (MNXR14705_i), EC 1.5.1.3
   H(+) + NADH(2-) + dihydrofolate(2-) <=> (6S)-5,6,7,8-tetrahydrofolate + NAD(+)  (intracellular)
   Genes: Rahaq2_3864

3. 5,6,7,8-tetrahydrofolate:NAD+ oxidoreductase (MNXR14706_i), EC 1.5.1.3
   2 H(+) + 2 NADH(2-) + folate <=> (6S)-5,6,7,8-tetrahydrofolate + 2 NAD(+)  (intracellular)
   Genes: Rahaq2_3864

4. 5,6,7,8-tetrahydrofolate:NADP+ oxidoreductase (MNXR1561_i), EC 1.5.1.3
   H(+) + dihydrofolate(2-) + NADPH <=> NADP(+) + (6S)-5,6,7,8-tetrahydrofolate  (intracellular)
   Genes: Rahaq2_3864

5. dihydrofolate:NADP+ oxidoreductase (MNXR2269_i), EC 1.5.1.3
   H(+) + NADPH + folate <=> dihydrofolate(2-) + NADP(+)  (intracellular)
   Genes: Rahaq2_3864

6. 7,8-dihydropteroate:L-glutamate ligase (ADP-forming) (MNXR32670_i), EC 6.3.2.12, 6.3.2.17
   H(+) + dihydrofolate(2-) + ADP + phosphate <=> ATP + L-glutamate + 7,8-dihydropteroate  (intracellular)
   Genes: Rahaq2_1305

7. 2-amino-4-hydroxy-6-hydroxymethyl-7,8-dihydropteridine-diphosphate:4-aminobenzoate 2-amino-4-hydroxydihydropteridine-6-methenyltransferase (MNXR55231_i), EC 2.5.1.15
   2-Amino-4-hydroxy-6-hydroxymethyl-7,8-dihydropteridine diphosphate + 4-aminobenzoate <=> diphosphate(3-) + 7,8-dihydropteroate  (intracellular)
   Genes: Rahaq2_0507

8. 2-amino-4-hydroxy-6-hydroxymethyl-7,8-dihydropteridine:4-aminobenzoate 2-amino-4-hydroxydihydropteridine-6-methenyltransferase (MNXR1587_i), EC 2.5.1.15
   H2O + 7,8-dihydropteroate <=> 4-aminobenzoate + 2-amino-6-(hydroxymethyl)-7,8-dihydropteridin-4-ol  (intracellular)
   Genes: Rahaq2_0507

9. ATP:2-amino-4-hydroxy-6-hydroxymethyl-7,8-dihydropteridine 6'-pyrophosphotransferase (MNXR55638_i), EC 2.7.6.3
   H(+) + 2-Amino-4-hydroxy-6-hydroxymethyl-7,8-dihydropteridine diphosphate + AMP <=> ATP + 2-amino-6-(hydroxymethyl)-7,8-dihydropteridin-4-ol  (intracellular)
   Genes: Rahaq2_3753

10. 2-amino-4-hydroxy-6-(D-erythro-1,2,3-trihydroxypropyl)-7,8-dihydropteridine glycolaldehyde-lyase (MNXR1567_i), EC 4.1.2.25
   7,8-dihydroneopterin <=> glycolaldehyde + 2-amino-6-(hydroxymethyl)-7,8-dihydropteridin-4-ol  (intracellular)
   Genes: Rahaq2_0638

11. 4-amino-4-deoxychorismate pyruvate-lyase (MNXR467_i), EC 4.1.3.38
   H(+) + pyruvate + 4-aminobenzoate <=> 4-amino-4-deoxychorismate(1-)  (intracellular)
   Genes: Rahaq2_2974

12. chorismate:L-glutamine aminotransferase (MNXR30623_i), EC 2.6.1.85
   chorismate(2-) + L-glutamine zwitterion <=> 4-amino-4-deoxychorismate(1-) + L-glutamate  (intracellular)
   Genes: Rahaq2_2917

13. Tetrahydrofolyl-[Glu](n):L-glutamate gamma-ligase (ADP-forming) (MNXR36005_i), EC 6.3.2.17
   Tetrahydrofolyl-[Glu](n) + ATP + L-glutamate <=> Tetrahydrofolyl-[Glu](n) + ADP + phosphate  (intracellular)
   Genes: Rahaq2_1305

14. Tetrahydrofolate:L-glutamate gamma-ligase (ADP-forming) (MNXR55940_i), EC 6.3.2.17
   ATP + (6S)-5,6,7,8-tetrahydrofolate + L-glutamate <=> a tetrahydrofolate-glutamate + ADP + phosphate  (intracellular)
   Genes: Rahaq2_1305

15. GTP 8,9-lyase (cyclic pyranopterin monophosphate-forming) (MNXR61132_i), EC 4.1.99.18
   H2O + GTP <=> diphosphate(3-) + cyclic pyranopterin monophosphate hydrate  (intracellular)
   Genes: Rahaq2_3111 or Rahaq2_3113

16. R09395 (MNXR61133_i)
   cyclic pyranopterin monophosphate hydrate + 2 a sulfur acceptor <=> Molybdopterin  (intracellular)
   Genes: Rahaq2_3109 or Rahaq2_3110

17. 5,6,7,8-tetrahydrofolate:NADP+ oxidoreductase (MNXR14707_i), EC 1.5.1.3
   2 H(+) + 2 NADPH + folate <=> 2 NADP(+) + (6S)-5,6,7,8-tetrahydrofolate  (intracellular)
   Genes: Rahaq2_3864

18. 7-aminomethyl-7-carbaguanine:NADP+ oxidoreductase (MNXR8748_i), EC 1.7.1.13
   3 H(+) + 7-cyano-7-deazaguanine + 2 NADPH <=> 7-ammoniomethyl-7-deazaguanine + 2 NADP(+)  (intracellular)
   Genes: Rahaq2_0915

19. GTP 8,9-hydrolase (MNXR59148_i), EC 3.5.4.16
   H(+) + H2O + GTP <=> Formamidopyrimidine nucleoside triphosphate  (intracellular)
   Genes: Rahaq2_1471

20. formamidopyrimidine nucleoside triphosphate amidohydrolase (MNXR59764_i), EC 3.5.4.16
   H2O + Formamidopyrimidine nucleoside triphosphate <=> 2 H(+) + formate + triaminopyrimidine triphosphate  (intracellular)
   Genes: Rahaq2_1471

21. 2,5-Diaminopyrimidine nucleoside triphosphate mutase (MNXR59765_i), EC 3.5.4.16
   H(+) + triaminopyrimidine triphosphate <=> 2,5-Diamino-6-(5'-triphosphoryl-3',4'-trihydroxy-2'-oxopentyl)- amino-4-oxopyrimidine  (intracellular)
   Genes: Rahaq2_1471

22. 2-Amino-4-hydroxy-6-(erythro-1,2,3-trihydroxypropyl) dihydropteridine triphosphate hydrolase (MNXR59688_i), EC 3.5.4.16
   H(+) + H2O + 7,8-dihydroneopterin 3'-triphosphate(4-) <=> 2,5-Diamino-6-(5'-triphosphoryl-3',4'-trihydroxy-2'-oxopentyl)- amino-4-oxopyrimidine  (intracellular)
   Genes: Rahaq2_1471

23. 7-carboxy-7-carbaguanine:ammonia ligase (ADP-forming) (MNXR19155_i), EC 6.3.4.20
   H(+) + H2O + 7-cyano-7-deazaguanine + ADP + phosphate <=> NH4(+) + ATP + 7-carboxy-7-deazaguanine  (intracellular)
   Genes: Rahaq2_3423

24. 6-carboxy-5,6,7,8-tetrahydropterin ammonia-lyase (MNXR61298_i), EC 4.3.99.3
   H(+) + 6-carboxy-5,6,7,8-tetrahydropterin <=> NH4(+) + 7-carboxy-7-deazaguanine  (intracellular)
   Genes: Rahaq2_0684

25. 2-Amino-4-hydroxy-6-(erythro-1,2,3-trihydroxypropyl) dihydropteridine triphosphate phosphohydrolase (alkaline optimum) (MNXR603_i), EC 3.1.3.1
   3 H2O + 7,8-dihydroneopterin 3'-triphosphate(4-) <=> 2 H(+) + 3 phosphate + 7,8-dihydroneopterin  (intracellular)
   Genes: Rahaq2_2089

26. 2-amino-4-hydroxy-6-(erythro-1,2,3-trihydroxypropyl) dihydropteridine triphosphate lyase (MNXR4511_i), EC 4.2.3.12
   H(+) + triphosphate(4-) + 6-pyruvoyl-5,6,7,8-tetrahydropterin <=> H(+) + 7,8-dihydroneopterin 3'-triphosphate(4-)  (intracellular)
   Genes: Rahaq2_0685

27. 7,8-dihydroneopterin 3'-triphosphate acetaldehyde-lyase (6-carboxy-5,6,7,8-tetrahydropterin and triphosphate-forming) (MNXR19140_i), EC 4.1.2.50
   H(+) + H2O + 7,8-dihydroneopterin 3'-triphosphate(4-) <=> 2 H(+) + 6-carboxy-5,6,7,8-tetrahydropterin + triphosphate(4-) + acetaldehyde  (intracellular)
   Genes: Rahaq2_0685

Genes: Rahaq2_3864, Rahaq2_2917, Rahaq2_2974, Rahaq2_1305, Rahaq2_0507, Rahaq2_3753, Rahaq2_0638, Rahaq2_1471, Rahaq2_2089, Rahaq2_0685, Rahaq2_3111, Rahaq2_3113, Rahaq2_3109, Rahaq2_3110, Rahaq2_0684, Rahaq2_3423, Rahaq2_0915